One subsystem of Path2Models BMID000000141427, a genome-scale metabolic model of Chlorobium tepidum (strain ATCC 49652 / DSM 12025 / TLS): 1 reaction and 1 gene.
The model assigns no subsystems; reactions are grouped by the KEGG pathway of their KEGG reaction, so a group may be only a fragment of its pathway. Arrows are two-way because the pipeline did not curate directions.

- H(+) + beta-D-glucose 6-phosphate(2-) + ADP <-> ATP + D-glucopyranose in the intracellular. ATP:D-glucose 6-phosphotransferase (EC 2.7.1.1, 2.7.1.2), encoded by CT2007.

Subsystem: Butirosin and neomycin biosynthesis